A KEGG organism pathway
Organism: Corynebacterium camporealensis (Prokaryotes > Bacteria > Actinomycetota > Corynebacterium)
The steps and any description are KEGG's general ones. This genome's genes are matched to them by orthology.

Reaction sequence 1 (genes listed for only part of it)
Step 1: Nitrate => Nitrite. Nitrite + Acceptor + H2O <=> Nitrate + Reduced acceptor (R00798, EC 1.7.99.-). Catalysed by nitrate reductase / nitrite oxidoreductase, alpha subunit: narG (UL81_04900); nitrate reductase / nitrite oxidoreductase, beta subunit: narH (UL81_04895); nitrate reductase gamma subunit: narI (UL81_04885).
Step 2: Nitrite => Nitric oxide. Nitric oxide + H2O + Ferricytochrome c <=> Nitrite + Ferrocytochrome c + H+ (R00783, EC 1.7.2.1). Catalysed by nitrite reductase (NO-forming): UL81_04880. Alternatively: Nitric oxide + H2O + Oxidized azurin <=> Nitrite + Reduced azurin + H+ (R00785, EC 1.7.2.1). Catalysed by nitrite reductase (NO-forming): UL81_04880.
Step 3: Nitric oxide => Nitrous oxide. Reaction R00294. No gene is listed for this step.
Step 4: Nitrous oxide => Nitrogen. Reaction R02804. No gene is listed for this step.

Further reactions
Nitrate => Nitrite. Nitrate + Hydroquinone <=> Nitrite + Quinone + H2O (R09497, EC 1.7.5.1). Catalysed by nitrate reductase / nitrite oxidoreductase, alpha subunit: narG; nitrate reductase / nitrite oxidoreductase, beta subunit: narH; nitrate reductase gamma subunit: narI.

The pathway described above: Nitrogen cycle - Corynebacterium camporealensis
KEGG pathway ccj01310
Class: Pathway map
